A KEGG organism pathway
Organism: Salmonella enterica subsp. enterica serovar Pullorum (Prokaryotes > Bacteria > Enterobacteria > Salmonella)
Derived from the reference map by orthology, which does not show that the pathway is active here.

Reactions:
Phosphonoacetaldehyde => Acetaldehyde. Phosphonoacetaldehyde + H2O <=> Acetaldehyde + Orthophosphate (R00747, EC 3.11.1.1). Catalysed by phosphonoacetaldehyde hydrolase: I137_11540.
2-Aminoethylphosphonate => Phosphonoacetaldehyde. 2-Aminoethylphosphonate + Pyruvate <=> Phosphonoacetaldehyde + L-Alanine (R04152, EC 2.6.1.37). Catalysed by 2-aminoethylphosphonate-pyruvate transaminase: I137_11545.
2-Aminoethylphosphonate => 2-Acetamidoethylphosphonate. Acetyl-CoA + 2-Aminoethylphosphonate <=> 2-Acetamidoethylphosphonate + CoA (R11479, EC 2.3.1.280). Catalysed by (aminoalkyl)phosphonate N-acetyltransferase / [protein]-L-lysine N-acetyltransferase: I137_20490.

The pathway described above: Phosphonate and phosphinate metabolism - Salmonella enterica subsp. enterica serovar Pullorum
KEGG pathway seep00440
Class: Metabolism > Metabolism of other amino acids

Natural products containing carbon-phosphorous bonds, so-called C-P compounds, are derivatives of phosphonate and phosphinate with substitution of alkyl group for hydrogen of phosphorus-hydrogen bonds. C-P compounds have been found in many organisms, but only protists and bacteria, mostly Actinobacteria, have biosynthetic capacity. A common reaction in the biosynthetic pathway is C-P bond forming reaction from phosphoenolpyruvate (PEP) to phosphonopyruvate (PnPy) catalyzed by PEP phosphomutase. 2-Aminoethylphosphonate (AEP) is the most abundant C-P compound in the natural world. AEP derivatives include phosphonoprotein, phosphonoglycan, and phosphonolipid. Other known C-P compounds are bioactive substances used in medicine (antibiotics) and agriculture (herbicide) such as fosfomycin, FR-33289, rhizocticin, and bialaphos.
